E. coli iJR904 (bioasp/meneco-pp): Glycolysis / Gluconeogenesis
Organism: an organism or community that the file does not name
15 reactions.
The model file names no subsystems; reactions are grouped by the subsystem or pathway that their identifiers have in BiGG, VMH, KEGG or MetaCyc, so a group may be only a fragment of its pathway.

1. Enolase (ENO), EC 4.2.1.11
   D-Glycerate 2-phosphate <-> Phosphoenolpyruvate + H2O  (cytosol)

2. Pyruvate kinase (PYK), EC 2.7.1.40
   ADP C10H12N5O10P2 + H+ + Phosphoenolpyruvate -> Pyruvate + ATP C10H12N5O13P3  (cytosol)

3. Pyruvate dehydrogenase (PDH), EC 1.2.1, 1.2.1.51, 1.2.4.1
   Coenzyme A + Nicotinamide adenine dinucleotide + Pyruvate -> CO2 + Acetyl-CoA + Nicotinamide adenine dinucleotide - reduced  (cytosol)

4. Phosphoglycerate mutase (PGM), EC 5.4.2.1, 5.4.2.11, 5.4.2.12
   D-Glycerate 2-phosphate <-> 3-Phospho-D-glycerate  (cytosol)

5. Phosphoglycerate kinase (PGK), EC 2.7.2.3
   3-Phospho-D-glycerate + ATP C10H12N5O13P3 <-> ADP C10H12N5O10P2 + 3-Phospho-D-glyceroyl phosphate  (cytosol)

6. Glyceraldehyde-3-phosphate dehydrogenase (GAPD), EC 1.2.1.12, 1.2.1.59
   Glyceraldehyde 3-phosphate + Nicotinamide adenine dinucleotide + Phosphate <-> H+ + 3-Phospho-D-glyceroyl phosphate + Nicotinamide adenine dinucleotide - reduced  (cytosol)

7. Fructose 6-phosphate aldolase (F6PA), EC 4.1.2
   D-Fructose 6-phosphate <-> Glyceraldehyde 3-phosphate + Dihydroxyacetone  (cytosol)

8. Fructose-bisphosphate aldolase (FBA), EC 4.1.2.13
   D-Fructose 1,6-bisphosphate <-> Glyceraldehyde 3-phosphate + Dihydroxyacetone phosphate  (cytosol)

9. Triose-phosphate isomerase (TPI), EC 5.3.1.1
   Dihydroxyacetone phosphate <-> Glyceraldehyde 3-phosphate  (cytosol)

10. Fructose-bisphosphatase (FBP), EC 3.1.3.11
   D-Fructose 1,6-bisphosphate + H2O -> Phosphate + D-Fructose 6-phosphate  (cytosol)

11. Phosphofructokinase (PFK), EC 2.7.1.11
   ATP C10H12N5O13P3 + D-Fructose 6-phosphate -> ADP C10H12N5O10P2 + H+ + D-Fructose 1,6-bisphosphate  (cytosol)

12. Glucose-1-phosphatase (G1PP), EC 3.1.3.10
   D-Glucose 1-phosphate + H2O -> Phosphate + glc-D  (cytosol)

13. Glycogen phosphorylase (GLCP)
   Glycogen C6H10O5 + Phosphate -> D-Glucose 1-phosphate  (cytosol)

14. Glucose-1-phosphate adenylyltransferase (GLGC), EC 2.7.7.27
   ATP C10H12N5O13P3 + D-Glucose 1-phosphate + H+ -> ADPglucose C16H23N5O15P2 + Diphosphate  (cytosol)

15. Glycogen synthase (ADPGlc) (GLCS1), EC 2.4.1.21
   ADPglucose C16H23N5O15P2 -> Glycogen C6H10O5 + ADP C10H12N5O10P2 + H+  (cytosol)